# Homologous recombination - Mesomycoplasma hyorhinis DBS 1050
KEGG pathway mhv03440
Organism: Mesomycoplasma hyorhinis DBS 1050 (Prokaryotes > Bacteria > Mycoplasmatota > Mesomycoplasma)
Projected from a reference pathway through KEGG orthologs, so not all of it need apply to this organism.
Class: Genetic Information Processing > Replication and repair

Genes:
dnaB (Q453_0381): replicative DNA helicase [K02314; EC 5.6.2.3]
dnaG (Q453_0455): DNA primase [K02316; EC 2.7.7.101]
dnaE (Q453_0554): DNA polymerase III subunit alpha [K02337; EC 2.7.7.7]
dnaN (Q453_0002): DNA polymerase III subunit beta [K02338; EC 2.7.7.7]
holA (Q453_0060): DNA polymerase III subunit delta [K02340; EC 2.7.7.7]
holB (Q453_0117): DNA polymerase III subunit delta' [K02341; EC 2.7.7.7]
dnaX (Q453_0113): DNA polymerase III subunit gamma/tau [K02343; EC 2.7.7.7]
ssb (Q453_0597): single-strand DNA-binding protein [K03111]
Q453_0737: replication initiation and membrane attachment protein [K03346]
ruvA (Q453_0351): holliday junction DNA helicase RuvA [K03550]
ruvB (Q453_0352): holliday junction DNA helicase RuvB [K03551; EC 5.6.2.4]
recA (Q453_0411): recombination protein RecA [K03553]
recO (Q453_0474): DNA repair protein RecO (recombination protein O) [K03584]
Q453_0050: ATP-dependent DNA helicase RecG [K03655; EC 5.6.2.4]
pcrA (Q453_0348): ATP-dependent DNA helicase UvrD/PcrA/SRS2 [K03657; EC 5.6.2.4]
recU (Q453_0460): recombination protein U [K03700]
polC (Q453_0689): DNA polymerase III subunit alpha, Gram-positive type [K03763; EC 2.7.7.7]
recR (Q453_0115): recombination protein RecR [K06187]
dnaI (Q453_0738): primosomal protein DnaI [K11144]
